Nitrogen metabolism in Acinetobacter pittii TG6411
Subsystem of AGORA2 Acinetobacter pittii TG6411, a genome-scale metabolic model of Acinetobacter pittii TG6411, version 2.01. It holds 5 reactions and 5 genes.

1. N-(Carboxyaminomethyl)urea aminohydrolase
   2 proton + N-(Carboxyaminomethyl)urea <-> Carbon dioxide + N-(Aminomethyl)urea  (cytosol)
   Genes: WP_017399859.1 or B801_RS0112870

2. N-(Aminomethyl)urea aminohydrolase
   Water + N-(Aminomethyl)urea <-> N-(Hydroxymethyl)urea + Ammonium  (cytosol)
   Genes: WP_017399859.1 or B801_RS0112870

3. nitrate reductase NADH, EC 1.7.1.1
   proton + Nicotinamide adenine dinucleotide - reduced + Nitrate -> Water + Nicotinamide adenine dinucleotide + Nitrite  (cytosol)
   Genes: 1221309.3.953_37.peg

4. nitrate reductase NADPH, EC 1.7.1.3
   proton + Nicotinamide adenine dinucleotide phosphate - reduced + Nitrate -> Water + Nicotinamide adenine dinucleotide phosphate + Nitrite  (cytosol)
   Genes: 1221309.3.953_37.peg

5. Ureidoglycolate hydrolase, EC 3.5.3.19
   Water + 2 proton + (-)-Ureidoglycolate -> Carbon dioxide + glyoxylate + 2 Ammonium  (cytosol)
   Genes: B801_RS0112875 or WP_017399860.1

Genes: WP_017399859.1, B801_RS0112870, 1221309.3.953_37.peg, B801_RS0112875, WP_017399860.1